Cofactor biosynthesis: Vitamin B12 in an organism or community that the file does not name
Subsystem of modelFixedFinal (cristalzucsd/RhodopseudomonasPalustris), a genome-scale metabolic model of an organism or community that the file does not name. It holds 9 reactions and 11 genes.
The model file names no subsystems; reactions are grouped by the subsystem or pathway that their identifiers have in BiGG, VMH, KEGG or MetaCyc, so a group may be only a fragment of its pathway.

reaction | equation | compartment | EC | gene rule | PMID
Precorrin 5 <=> Precorrin 6X | H2O + S-Adenosyl-L-methionine + Precorrin 5 -> S-Adenosyl-L-homocysteine + Precorrin 6A + H+ + Acetate | unknownCompartment4 | 2.1.1.152 | RPE_RS11190 | -
Precorrin-6A reductase | Precorrin 6B + NADP+ <-> Precorrin 6A + 2 H+ + NADPH | unknownCompartment4 | - | RPE_RS11150 | -
Precorrin-3B synthase | O2 + NADH + H+ + Precorrin 3 A -> H2O + Precorrin 3B + NAD+ | unknownCompartment4 | - | RPE_RS11180 | -
Precorrin-3B  methyltransferase | Precorrin 3B + S-Adenosyl-L-methionine -> S-Adenosyl-L-homocysteine + 2 H+ + Precorrin 4 | unknownCompartment4 | - | RPE_RS11155 | -
Precorrin-6B  methyltransferase | 2 S-Adenosyl-L-methionine + Precorrin 6B -> 2 S-Adenosyl-L-homocysteine + CO2 + 3 H+ + Precorrin 8 | unknownCompartment4 | - | RPE_RS11145 | -
Precorrin-8X methylmutase | H+ + Precorrin 8 <-> Hydrogenobyrinate | unknownCompartment4 | 5.4.99.61 | RPE_RS11165 | -
Hydrogenobyrinic acid a,c-diamide synthase | Hydrogenobyrinate + 2 H2O + 2 L-Glutamine + 2 ATP -> Hydrogenobyrinate a,c diamide + 2 Phosphate + 2 ADP + 2 H+ + 2 L-Glutamate | unknownCompartment4 | - | RPE_RS11130 | -
Cobaltochelatase | Hydrogenobyrinate a,c diamide + H2O + Co2+ + ATP -> Phosphate + ADP + 3 H+ + Cob(II)yrinate a,c diamide | unknownCompartment4 | - | RPE_RS11220 and RPE_RS00665 and RPE_RS00680 | -
Siroheme synthsis | Fe2+ + 2 S-Adenosyl-L-methionine + NAD+ + Uroporphyrinogen III -> 2 S-Adenosyl-L-homocysteine + NADH + 5 H+ + Siroheme | unknownCompartment4 | - | RPE_RS08855 | -

Genes: RPE_RS11220, RPE_RS00665, RPE_RS00680, RPE_RS11190, RPE_RS11180, RPE_RS11130, RPE_RS11155, RPE_RS11145, RPE_RS11150, RPE_RS11165, RPE_RS08855